AGORA2 Escherichia coli DEC13D: NAD metabolism
Organism: Escherichia coli DEC13D
19 reactions and 24 genes.

1. L-aspartate oxidase, EC 1.4.3.16
   L-aspartate + Water + O2 -> Hydrogen peroxide + Ammonium + Oxaloacetate  (cytosol)
   Genes: WP_001094499.1 or BE23_RS09625

2. L-aspartate oxidase, EC 1.4.3.16
   L-aspartate + Fumarate -> proton + Iminoaspartate + Succinate  (cytosol)

3. quinolinate synthase, EC 4.1.99.-
   Dihydroxyacetone phosphate + Iminoaspartate -> 2 Water + hydrogenphosphate + quinolinate(2-)  (cytosol)
   Genes: 868199.3.786.peg

4. Nicotinate-Nucleotide Diphosphorylase (Carboxylating), EC 2.4.2.19
   2 proton + 5-Phospho-alpha-D-ribose 1-diphosphate + quinolinate(2-) -> Carbon dioxide + Nicotinate D-ribonucleotide + Diphosphate  (cytosol)
   Genes: 868199.3.176.peg

5. Nicotinate-Nucleotide Adenylyltransferase, EC 2.7.7.1, 2.7.7.18
   ATP + proton + Nicotinate D-ribonucleotide -> Deamino-NAD+ + Diphosphate  (cytosol)
   Genes: 868199.3.689.peg

6. NAD synthase (nh3), EC 6.3.1.5, 6.3.5.1
   ATP + Deamino-NAD+ + Ammonium -> AMP + proton + Nicotinamide adenine dinucleotide + Diphosphate  (cytosol)
   Genes: 868199.3.1905.peg

7. NAD Synthase (Glutamine-Hydrolysing), EC 6.3.5.1
   ATP + Deamino-NAD+ + L-glutamine + Water -> AMP + L-glutamate + proton + Nicotinamide adenine dinucleotide + Diphosphate  (cytosol)
   Genes: WP_000970116.1

8. Nicotinate-nucleotide dimethylbenzimidazole phosphoribosyltransferase, EC 2.4.2.21
   5,6-Dimethylbenzimidazole + Nicotinate D-ribonucleotide -> N1-(5-Phospho-alpha-D-ribosyl)-5,6-dimethylbenzimidazole + proton + Nicotinate  (cytosol)
   Genes: WP_001193783.1 or BE23_RS12775

9. NAPRTase, EC 2.4.2.11
   proton + Nicotinate + 5-Phospho-alpha-D-ribose 1-diphosphate -> Nicotinate D-ribonucleotide + Diphosphate  (cytosol)
   Genes: WP_001297200.1 or BE23_RS18030

10. Nicotinate D-Ribonucleotide Phosphohydrolase, EC 3.1.3.-, 3.1.3.5
   Water + Nicotinate D-ribonucleotide -> Nicotinate D-ribonucleoside + hydrogenphosphate  (cytosol)
   Genes: BE23_RS20630

11. nucleotide phosphatase, EC 2.4.2.1
   proton + Nicotinate + alpha-D-Ribose 1-phosphate <-> Nicotinate D-ribonucleoside + hydrogenphosphate  (cytosol)
   Genes: BE23_RS23005 or WP_000224877.1

12. L-aspartate oxidase, EC 1.4.3.16
   L-aspartate + O2 -> Hydrogen peroxide + proton + Iminoaspartate  (cytosol)
   Genes: 868199.3.2906.peg

13. NAD Kinase, EC 2.7.1.23
   ATP + Nicotinamide adenine dinucleotide -> ADP + proton + Nicotinamide adenine dinucleotide phosphate  (cytosol)
   Genes: BE23_RS09415

14. NAD kinase (dTTP), EC 2.7.1.23
   dTTP + Nicotinamide adenine dinucleotide -> dTDP + proton + Nicotinamide adenine dinucleotide phosphate  (cytosol)
   Genes: BE23_RS09415

15. nicotinamide-nucleotide adenylyltransferase, EC 2.7.7.1, 2.7.7.18
   ATP + proton + NMN -> Nicotinamide adenine dinucleotide + Diphosphate  (cytosol)
   Genes: BE23_RS22975 or BE23_RS19960

16. NMN phosphatase, EC 3.1.3.2
   ADP + proton + NMN -> ATP + N-Ribosylnicotinamide  (cytosol)
   Genes: BE23_RS22975 or BE23_RS22815

17. Purine-Nucleoside Phosphorylase, EC 2.4.2.-, 2.4.2.1
   hydrogenphosphate + N-Ribosylnicotinamide <-> proton + Nicotinamide + alpha-D-Ribose 1-phosphate  (cytosol)
   Genes: BE23_RS23005 or WP_000224877.1

18. nicotinamidase, EC 3.5.1.19
   Water + Nicotinamide -> Nicotinate + Ammonium  (cytosol)
   Genes: BE23_RS14155

19. NAD(P) transhydrogenase (B-specific), EC 1.6.1.1
   Nicotinamide adenine dinucleotide + Nicotinamide adenine dinucleotide phosphate - reduced <-> Nicotinamide adenine dinucleotide - reduced + Nicotinamide adenine dinucleotide phosphate  (cytosol)
   Genes: BE23_RS02605 or BE23_RS14980 or (WP_000014036.1 or BE23_RS14985)

Genes: WP_001094499.1, BE23_RS09625, 868199.3.2906.peg, BE23_RS09415, 868199.3.1905.peg, WP_000970116.1, WP_001297200.1, BE23_RS18030, BE23_RS22975, BE23_RS19960, BE23_RS22815, BE23_RS14155, 868199.3.689.peg, WP_001193783.1, BE23_RS12775, 868199.3.176.peg, BE23_RS23005, WP_000224877.1, BE23_RS20630, 868199.3.786.peg, BE23_RS02605, BE23_RS14980, WP_000014036.1, BE23_RS14985